Reactions with no subsystem in Alistipes sp. CAG:435 (part 1 of 2)
Subsystem of 1262695.0 (lanl/friendlyNets), a genome-scale metabolic model of Alistipes sp. CAG:435. It holds 203 reactions and 156 genes.

1. FACOAL160(ISO) (rxn05250_c0), EC 6.2.1.3
   CoA + fa6 + ATP → AMP + fa6coa + PPi  (cytosol)
   Genes: CDD19545.1 or CDD15312.1 or CDD16815.1 or CDD16491.1

2. [Acyl-carrier-protein] acetyltransferase (rxn05457_c0)
   Myristoyl-ACP + CoA ⇌ Myristoyl-CoA + ACP  (cytosol)
   Genes: CDD15342.1

3. stearyl-ACP:[acyl-carrier-protein] transferase (rxn05459_c0), EC 2.3.1.3
   Octodecanoyl-ACP + CoA + H+ ⇌ strcoa + ACP  (cytosol)
   Genes: CDD15342.1

4. acyl-[acyl-carrier-protein] synthetase  (n-C16:1) (rxn08017_c0), EC 6.2.1.20
   ATP + ACP + hexadecenoate → Hexadecenoyl-ACP + PPi + AMP + 2 H+  (cytosol)
   Genes: CDD18000.1 or CDD19879.1

5. laurate-[acyl-carrier-protein] ligase (rxn08020_c0), EC 6.2.1.20
   ATP + ddca + ACP → PPi + AMP + H+ + Dodecanoyl-ACP  (cytosol)
   Genes: CDD18000.1 or CDD19879.1

6. glycerol-3-phosphate acyltransferase (C12:0) (rxn08546_c0), EC 2.3.1.15
   Glycerol-3-phosphate + Dodecanoyl-ACP → ACP + 1-dodecanoyl-sn-glycerol 3-phosphate  (cytosol)
   Genes: CDD18000.1 or CDD19879.1

7. acyl-[acyl-carrier-protein] synthetase  (n-C14:1) (rxn08015_c0), EC 6.2.1.20
   ATP + ACP + tetradecenoate → PPi + AMP + 2 H+ + Tetradecenoyl-ACP  (cytosol)
   Genes: CDD18000.1 or CDD19879.1

8. glycerol-3-phosphate acyltransferase (C14:1) (rxn08548_c0), EC 2.3.1.15
   Tetradecenoyl-ACP + 2 H+ + Glycerol-3-phosphate → ACP + 1-tetradec-7-enoyl-sn-glycerol 3-phosphate  (cytosol)
   Genes: CDD18000.1 or CDD19879.1

9. biomass (bio1)
   0.00280616 Heme + 0.00280616 Siroheme + 0.00280616 Spermidine + 0.0311453 Phosphatidylglycerol dioctadecanoyl + 0.00280616 Sulfate + 0.00280616 Mn2+ + 0.00280616 Zn2+ + 0.00280616 Pyridoxal phosphate + 0.00280616 GSH + 0.0250106 core oligosaccharide lipid A + 0.0311453 Stearoylcardiolipin (B. subtilis) + 0.0472019 L-Tryptophan + 0.00280616 Calomide + 0.00280616 Tetrahydrofolate + 0.00280616 Ubiquinone-8 + 0.00280616 Fe2+ + 0.0250106 Peptidoglycan polymer (n subunits) + 0.00280616 Menaquinone 8 + 0.00280616 Riboflavin + 0.00280616 NAD + 40.1102 ATP + 0.219088 L-Glutamate + 0.0908319 UTP + 0.00280616 FMN + 0.00280616 CoA + 0.0311453 phosphatidylethanolamine dioctadecanoyl + 0.427934 L-Alanine + DNA replication + 0.211073 L-Threonine + 0.00280616 10-Formyltetrahydrofolate + 0.00280616 BIOT + 0.00280616 ACP + 0.246697 L-Arginine + 0.00280616 S-Adenosyl-L-methionine + 0.0157642 TTP + Protein biosynthesis + 0.135407 GTP + 0.375389 L-Leucine + 0.00280616 Co2+ + 0.00280616 Cu2+ + 0.200831 L-Aspartate + 0.184355 L-Proline + 0.0841036 CTP + 0.00280616 2-Demethylmenaquinone 8 + 0.241799 L-Isoleucine + 0.219088 L-Glutamine + 0.00280616 NADP + 0.00280616 5-Methyltetrahydrofolate + 0.00280616 Ca2+ + 0.50987 Glycine + 0.154519 L-Phenylalanine + RNA transcription + 0.00280616 Putrescine + 0.0162769 dCTP + 0.200831 L-Asparagine + 0.127801 L-Methionine + 0.00280616 UDP-N-acetylglucosamine + 0.0157642 dATP + 0.00280616 Cl- + 0.352233 L-Valine + 0.0250106 Bactoprenyl diphosphate + 0.120677 L-Tyrosine + 0.0162769 dGTP + 0.00280616 fe3 + 0.0761465 L-Cysteine + 0.00280616 TPP + 0.0792636 L-Histidine + 35.5403 H2O + 0.00280616 FAD + 0.179456 L-Serine + 0.00280616 K+ + 0.285438 L-Lysine + 0.00280616 Mg → 0.00280616 apo-ACP + Biomass + 0.00280616 Dimethylbenzimidazole + 0.00280616 Cobinamide + 40 ADP + 40 H+ + 0.4846 PPi + 39.9972 Phosphate + 0.0250106 Peptidoglycan polymer (n-1 subunits)  (cytosol)

10. Peptidoglycan subunit synthesis (rxn10199_c0)
   Peptidoglycan polymer (n-1 subunits) + Undecaprenyl-diphospho-N-acetylmuramoyl--N-acetylglucosamine-L-ala-D-glu-meso-2-6-diaminopimeloyl-D-ala-D-ala ⇌ Bactoprenyl diphosphate + Peptidoglycan polymer (n subunits)  (cytosol)
   Genes: CDD16652.1 or CDD17103.1

11. Lysophospholipase L1 (2-acylglycerophosphotidate, n-C14:1) (periplasm) (rxn08798_c0), EC 3.1.1.5
   1-tetradec-7-enoyl-sn-glycerol 3-phosphate + H2O → tetradecenoate + 2 H+ + Glycerol-3-phosphate  (cytosol)
   Genes: CDD18157.1

12. Lysophospholipase L2 (2-acylglycerophosphotidate, n-C12:0) (rxn08817_c0), EC 3.1.1.5
   2-dodecanoyl-sn-glycerol 3-phosphate + H2O ⇌ ddca + 2 H+ + Glycerol-3-phosphate  (cytosol)
   Genes: CDD18157.1

13. Lysophospholipase L1 (2-acylglycerophosphotidate, n-C12:0) (periplasm) (rxn08796_c0), EC 3.1.1.5
   1-dodecanoyl-sn-glycerol 3-phosphate + H2O ⇌ H+ + Glycerol-3-phosphate + ddca  (cytosol)
   Genes: CDD18157.1

14. Lysophospholipase L2 (2-acylglycerophosphotidate, n-C18:1) (rxn08823_c0), EC 3.1.1.5
   2-octadec-11-enoyl-sn-glycerol 3-phosphate + H2O ⇌ octadecenoate + 2 H+ + Glycerol-3-phosphate  (cytosol)
   Genes: CDD18157.1

15. Lysophospholipase L1 (2-acylglycerophosphotidate, n-C18:1) (periplasm) (rxn08802_c0), EC 3.1.1.5
   1-octadec-11-enoyl-sn-glycerol 3-phosphate + H2O ⇌ 2 H+ + Glycerol-3-phosphate + octadecenoate  (cytosol)
   Genes: CDD18157.1

16. Lysophospholipase L1 (2-acylglycerophosphotidate, n-C16:0) (periplasm) (rxn08799_c0), EC 3.1.1.5
   1-hexadecanoyl-sn-glycerol 3-phosphate + H2O ⇌ 2 H+ + Glycerol-3-phosphate + Palmitate  (cytosol)
   Genes: CDD18157.1

17. Lysophospholipase L2 (2-acylglycerophosphotidate, n-C18:0) (rxn08822_c0), EC 3.1.1.5
   2-octadecanoyl-sn-glycerol 3-phosphate + H2O ⇌ ocdca + 2 H+ + Glycerol-3-phosphate  (cytosol)
   Genes: CDD18157.1

18. Lysophospholipase L1 (2-acylglycerophosphotidate, n-C18:0) (periplasm) (rxn08801_c0), EC 3.1.1.5
   1-octadecanoyl-sn-glycerol 3-phosphate + H2O ⇌ H+ + Glycerol-3-phosphate + ocdca  (cytosol)
   Genes: CDD18157.1

19. Lysophospholipase L2 (2-acylglycerophosphotidate, n-C16:1) (rxn08821_c0), EC 3.1.1.5
   2-hexadec-9-enoyl-sn-glycerol 3-phosphate + H2O ⇌ 2 H+ + Glycerol-3-phosphate + hexadecenoate  (cytosol)
   Genes: CDD18157.1

20. glycerol-3-phosphate dehydrogenase (menaquinone-8) (rxn08557_c0), EC 1.1.99.5
   Glycerol-3-phosphate + Menaquinone 8 → Glycerone-phosphate + Menaquinol 8  (cytosol)
   Genes: CDD15829.1 and CDD15828.1

21. Glycerone phosphate phosphohydrolase (alkaline optimum) (rxn00743_c0), EC 3.1.3.1, 3.1.3.2
   H2O + Glycerone-phosphate → Glycerone + Phosphate  (cytosol)
   Genes: CDD19077.1

22. Lysophospholipase L2 (2-acylglycerophosphotidate, n-C16:0) (rxn08820_c0), EC 3.1.1.5
   2-hexadecanoyl-sn-glycerol 3-phosphate + H2O ⇌ 2 H+ + Glycerol-3-phosphate + Palmitate  (cytosol)
   Genes: CDD18157.1

23. Lysophospholipase L2 (2-acylglycerophosphotidate, n-C14:0) (rxn08818_c0), EC 3.1.1.5
   2-tetradecanoyl-sn-glycerol 3-phosphate + H2O ⇌ 2 H+ + Glycerol-3-phosphate + Myristic acid  (cytosol)
   Genes: CDD18157.1

24. Glycerophosphodiester phosphodiesterase (Glycerophosphoserine) (rxn08668_c0), EC 3.1.4.46
   Glycerophosphoserine + H2O ⇌ L-Serine + H+ + Glycerol-3-phosphate  (cytosol)
   Genes: CDD19158.1 or CDD19021.1 or CDD19010.1 or CDD16015.1 or CDD16363.1

25. isohexadecanoyl-CDPdiacylglycerol-serine O-phosphatidyltransferase (rxn10231_c0), EC 2.7.8.8
   L-Serine + CDP-1,2-diisohexadecanoylglycerol → Diisohexadecanoylphosphatidylserine + CMP + 2 H+  (cytosol)
   Genes: CDD17284.1

26. isohexadecanoyl-phosphatidylserine decarboxylase (rxn10237_c0), EC 4.1.1.65
   2 H+ + Diisohexadecanoylphosphatidylserine → Diisohexadecanoylphosphatidylethanolamine + CO2  (cytosol)
   Genes: CDD19324.1

27. isotetradecanoyl-CDPdiacylglycerol-serine O-phosphatidyltransferase (rxn10228_c0), EC 2.7.8.8
   CDP-1,2-diisotetradecanoylglycerol + L-Serine → Diisotetradecanoylphosphatidylserine + CMP + 2 H+  (cytosol)
   Genes: CDD17284.1

28. isotetradecanoyl-phosphatidylserine decarboxylase (rxn10234_c0), EC 4.1.1.65
   2 H+ + Diisotetradecanoylphosphatidylserine → Diisotetradecanoylphosphatidylethanolamine + CO2  (cytosol)
   Genes: CDD19324.1

29. Phosphatidylserine syntase (n-C14:0) (rxn09206_c0), EC 2.7.8.8
   CDP-1,2-ditetradecanoylglycerol + L-Serine → phosphatidylserine ditetradecanoyl + CMP + 2 H+  (cytosol)
   Genes: CDD17284.1

30. Phosphatidylserine decarboxylase (n-C14:0) (rxn09198_c0), EC 4.1.1.65
   2 H+ + phosphatidylserine ditetradecanoyl → phosphatidylethanolamine ditetradecanoyl + CO2  (cytosol)
   Genes: CDD19324.1

31. Phosphatidylserine syntase (n-C16:1) (rxn09209_c0), EC 2.7.8.8
   CDP-1,2-dihexadec-9-enoylglycerol + L-Serine → phosphatidylserine dihexadec-9-enoyl + CMP + 2 H+  (cytosol)
   Genes: CDD17284.1

32. Phosphatidylserine decarboxylase (n-C16:1) (rxn09201_c0), EC 4.1.1.65
   2 H+ + phosphatidylserine dihexadec-9-enoyl → phosphatidylethanolamine dihexadec-9enoyl + CO2  (cytosol)
   Genes: CDD19324.1

33. anteisopentadecanoyl-CDPdiacylglycerol-serine O-phosphatidyltransferase (rxn10230_c0), EC 2.7.8.8
   CDP-1,2-dianteisopentadecanoylglycerol + L-Serine → Dianteisopentadecanoylphosphatidylserine + CMP + 2 H+  (cytosol)
   Genes: CDD17284.1

34. anteisopentadecanoyl-phosphatidylserine decarboxylase (rxn10236_c0), EC 4.1.1.65
   2 H+ + Dianteisopentadecanoylphosphatidylserine → Dianteisopentadecanoylphosphatidylethanolamine + CO2  (cytosol)
   Genes: CDD19324.1

35. anteisoheptadecanoyl-CDPdiacylglycerol-serine O-phosphatidyltransferase (rxn10227_c0), EC 2.7.8.8
   CDP-1,2-dianteisoheptadecanoylglycerol + L-Serine → Dianteisoheptadecanoylphosphatidylserine + CMP + 2 H+  (cytosol)
   Genes: CDD17284.1

36. anteisoheptadecanoyl-phosphatidylserine decarboxylase (rxn10233_c0), EC 4.1.1.65
   2 H+ + Dianteisoheptadecanoylphosphatidylserine → Dianteisoheptadecanoylphosphatidylethanolamine + CO2  (cytosol)
   Genes: CDD19324.1

37. Phosphatidylserine syntase (n-C18:0) (rxn09210_c0), EC 2.7.8.8
   L-Serine + CDP-1,2-dioctadecanoylglycerol → CMP + 2 H+ + phosphatidylserine dioctadecanoyl  (cytosol)
   Genes: CDD17284.1

38. Phosphatidylserine decarboxylase (n-C18:0) (rxn09202_c0), EC 4.1.1.65
   phosphatidylserine dioctadecanoyl + 2 H+ → phosphatidylethanolamine dioctadecanoyl + CO2  (cytosol)
   Genes: CDD19324.1

39. Phosphatidylserine syntase (n-C12:0) (rxn09205_c0), EC 2.7.8.8
   L-Serine + CDP-1,2-didodecanoylglycerol → CMP + 2 H+ + phosphatidylserine didodecanoyl  (cytosol)
   Genes: CDD17284.1

40. Phosphatidylserine decarboxylase (n-C12:0) (rxn09197_c0), EC 4.1.1.65
   phosphatidylserine didodecanoyl + 2 H+ → phosphatidylethanolamine didodecanoyl + CO2  (cytosol)
   Genes: CDD19324.1

41. isopentadecanoyl-CDPdiacylglycerol-serine O-phosphatidyltransferase (rxn10229_c0), EC 2.7.8.8
   CDP-1,2-diisopentadecanoylglycerol + L-Serine → CMP + 2 H+ + Diisopentadecanoylphosphatidylserine  (cytosol)
   Genes: CDD17284.1

42. isopentadecanoyl-phosphatidylserine decarboxylase (rxn10235_c0), EC 4.1.1.65
   Diisopentadecanoylphosphatidylserine + 2 H+ → Diisopentadecanoylphosphatidylethanolamine + CO2  (cytosol)
   Genes: CDD19324.1

43. isoheptadecanoyl-CDPdiacylglycerol-serine O-phosphatidyltransferase (rxn10226_c0), EC 2.7.8.8
   CDP-1,2-diisoheptadecanoylglycerol + L-Serine → Diisoheptadecanoylphosphatidylserine + CMP + 2 H+  (cytosol)
   Genes: CDD17284.1

44. isoheptadecanoyl-phosphatidylserine decarboxylase (rxn10232_c0), EC 4.1.1.65
   2 H+ + Diisoheptadecanoylphosphatidylserine → Diisoheptadecanoylphosphatidylethanolamine + CO2  (cytosol)
   Genes: CDD19324.1

45. Phosphatidylserine syntase (n-C18:1) (rxn09211_c0), EC 2.7.8.8
   L-Serine + CDP-1,2-dioctadec-11-enoylglycerol → phosphatidylserine dioctadec-11-enoyl + CMP + 2 H+  (cytosol)
   Genes: CDD17284.1

46. Phosphatidylserine decarboxylase (n-C18:1) (rxn09203_c0), EC 4.1.1.65
   2 H+ + phosphatidylserine dioctadec-11-enoyl → phosphatidylethanolamine dioctadec-11-enoyl + CO2  (cytosol)
   Genes: CDD19324.1

47. Phosphatidylserine syntase (n-C14:1) (rxn09207_c0), EC 2.7.8.8
   L-Serine + CDP-1,2-ditetradec-7-enoylglycerol → CMP + 2 H+ + phosphatidylserine ditetradec-7-enoyl  (cytosol)
   Genes: CDD17284.1

48. Phosphatidylserine decarboxylase (n-C14:1) (rxn09199_c0), EC 4.1.1.65
   phosphatidylserine ditetradec-7-enoyl + 2 H+ → phosphatidylethanolamine ditetradec-7-enoyl + CO2  (cytosol)
   Genes: CDD19324.1

49. Phosphatidylserine syntase (n-C16:0) (rxn09208_c0), EC 2.7.8.8
   L-Serine + CDP-1,2-dihexadecanoylglycerol → CMP + 2 H+ + phosphatidylserine dihexadecanoyl  (cytosol)
   Genes: CDD17284.1

50. Phosphatidylserine decarboxylase (n-C16:0) (rxn09200_c0), EC 4.1.1.65
   phosphatidylserine dihexadecanoyl + 2 H+ → phosphatidylethanolamine dihexadecanoyl + CO2  (cytosol)
   Genes: CDD19324.1

51. glycerol-3-phosphate acyltransferase (C16:0) (rxn08549_c0), EC 2.3.1.15
   Palmitoyl-ACP + 2 H+ + Glycerol-3-phosphate → ACP + 1-hexadecanoyl-sn-glycerol 3-phosphate  (cytosol)
   Genes: CDD18000.1 or CDD19879.1

52. Lysophospholipase L1 (2-acylglycerophosphotidate, n-C16:1) (periplasm) (rxn08800_c0), EC 3.1.1.5
   1-hexadec-9-enoyl-sn-glycerol 3-phosphate + H2O ⇌ 2 H+ + Glycerol-3-phosphate + hexadecenoate  (cytosol)
   Genes: CDD18157.1

53. Lysophospholipase L1 (2-acylglycerophosphotidate, n-C14:0) (periplasm) (rxn08797_c0), EC 3.1.1.5
   1-tetradecanoyl-sn-glycerol 3-phosphate + H2O ⇌ H+ + Glycerol-3-phosphate + Myristic acid  (cytosol)
   Genes: CDD18157.1

54. Phosphatidylglycerol synthase (n-C18:0) (rxn09113_c0), EC 2.7.8.5
   Glycerol-3-phosphate + CDP-1,2-dioctadecanoylglycerol → CMP + Phosphatidylglycerophosphate dioctadecanoyl  (cytosol)

55. phosphatidylglycerol phosphate phosphatase (n-C18:0) (rxn09106_c0), EC 3.1.3.27
   Phosphatidylglycerophosphate dioctadecanoyl + H2O → Phosphate + H+ + Phosphatidylglycerol dioctadecanoyl  (cytosol)

56. stearoyl-cardiolipin synthase (rxn10336_c0)
   2 Phosphatidylglycerol dioctadecanoyl → Glycerol + Stearoylcardiolipin (B. subtilis)  (cytosol)

57. Lysophospholipase L2 (2-acylglycerophosphoethanolamine, n-C14:0) (rxn08839_c0), EC 3.1.1.5
   2-Acyl-sn-glycero-3-phosphoethanolamine tetradecanoyl + H2O ⇌ Myristic acid + H+ + Glycerophosphoethanolamine  (cytosol)
   Genes: CDD18157.1

58. Lysophospholipase L1 (2-acylglycerophosphoethanolamine, n-C16:1) (periplasm) (rxn08807_c0), EC 3.1.1.5
   1-Acyl-sn-glycero-3-phosphoethanolamine hexadec-9-enoyl + H2O ⇌ Glycerophosphoethanolamine + hexadecenoate + H+  (cytosol)
   Genes: CDD18157.1

59. Lysophospholipase L2 (2-acylglycerophosphoethanolamine, n-C12:0) (rxn08838_c0), EC 3.1.1.5
   2-Acyl-sn-glycero-3-phosphoethanolamine dodecanoyl + H2O ⇌ H+ + Glycerophosphoethanolamine + ddca  (cytosol)
   Genes: CDD18157.1

60. Lysophospholipase L1 (2-acylglycerophosphoethanolamine, n-C18:1) (periplasm) (rxn08809_c0), EC 3.1.1.5
   L-2-Lysophosphatidylethanolamine + H2O ⇌ H+ + Glycerophosphoethanolamine + octadecenoate  (cytosol)
   Genes: CDD18157.1

61. Lysophospholipase L2 (2-acylglycerophosphoethanolamine, n-C16:0) (rxn08841_c0), EC 3.1.1.5
   2-Acyl-sn-glycero-3-phosphoethanolamine (n-C16:0) + H2O ⇌ Palmitate + H+ + Glycerophosphoethanolamine  (cytosol)
   Genes: CDD18157.1

62. Lysophospholipase L1 (2-acylglycerophosphoglycerol, n-C16:0) (periplasm) (rxn08813_c0), EC 3.1.1.5
   1-Acyl-sn-glycero-3-phosphoglycerol hexadecanoyl + H2O ⇌ H+ + Palmitate + Glycerophosphoglycerol  (cytosol)
   Genes: CDD18157.1

63. Lysophospholipase L2 (2-acylglycerophosphoglycerol, n-C16:0) (rxn08848_c0), EC 3.1.1.5
   2-Acyl-sn-glycero-3-phosphoglycerol hexadecanoyl + H2O ⇌ H+ + Palmitate + Glycerophosphoglycerol  (cytosol)
   Genes: CDD18157.1

64. Lysophospholipase L1 (2-acylglycerophosphoethanolamine, n-C16:0) (periplasm) (rxn08806_c0), EC 3.1.1.5
   1-Acyl-sn-glycero-3-phosphoethanolamine hexadecanoyl + H2O ⇌ H+ + Palmitate + Glycerophosphoethanolamine  (cytosol)
   Genes: CDD18157.1

65. Lysophospholipase L2 (2-acylglycerophosphoethanolamine, n-C18:1) (rxn08844_c0), EC 3.1.1.5
   2-Acyl-sn-glycero-3-phosphoethanolamine octadec-11-enoyl + H2O ⇌ H+ + Glycerophosphoethanolamine + octadecenoate  (cytosol)
   Genes: CDD18157.1

66. Lysophospholipase L2 (2-acylglycerophosphoethanolamine, n-C18:0) (rxn08843_c0), EC 3.1.1.5
   2-Acyl-sn-glycero-3-phosphoethanolamine (n-C18:0) + H2O ⇌ H+ + Glycerophosphoethanolamine + ocdca  (cytosol)
   Genes: CDD18157.1

67. Lysophospholipase L1 (2-acylglycerophosphoethanolamine, n-C14:0) (periplasm) (rxn08804_c0), EC 3.1.1.5
   1-Acyl-sn-glycero-3-phosphoethanolamine tetradecanoyl + H2O ⇌ H+ + Glycerophosphoethanolamine + Myristic acid  (cytosol)
   Genes: CDD18157.1

68. Lysophospholipase L1 (2-acylglycerophosphoethanolamine, n-C12:0) (periplasm) (rxn08803_c0), EC 3.1.1.5
   1-Acyl-sn-glycero-3-phosphoethanolamine dodecanoyl + H2O ⇌ H+ + Glycerophosphoethanolamine + ddca  (cytosol)
   Genes: CDD18157.1

69. Lysophospholipase L1 (2-acylglycerophosphoethanolamine, n-C14:1) (periplasm) (rxn08805_c0), EC 3.1.1.5
   1-Acyl-sn-glycero-3-phosphoethanolamine tetradec-7-enoyl + H2O ⇌ H+ + Glycerophosphoethanolamine + tetradecenoate  (cytosol)
   Genes: CDD18157.1

70. Lysophospholipase L2 (2-acylglycerophosphoethanolamine, n-C16:1) (rxn08842_c0), EC 3.1.1.5
   2-Acyl-sn-glycero-3-phosphoethanolamine hexadec-9-enoyl + H2O ⇌ H+ + Glycerophosphoethanolamine + hexadecenoate  (cytosol)
   Genes: CDD18157.1

71. Lysophospholipase L1 (2-acylglycerophosphoglycerol, n-C16:1) (periplasm) (rxn08814_c0), EC 3.1.1.5
   1-Acyl-sn-glycero-3-phosphoglycerol hexadec-9-enoyl + H2O ⇌ H+ + Glycerophosphoglycerol + hexadecenoate  (cytosol)
   Genes: CDD18157.1

72. Glycerophosphodiester phosphodiesterase (Glycerophosphoglycerol) (rxn08669_c0), EC 3.1.4.46
   Glycerophosphoglycerol + H2O → Glycerol + H+ + Glycerol-3-phosphate  (cytosol)
   Genes: CDD19158.1 or CDD19021.1 or CDD19010.1 or CDD16015.1 or CDD16363.1

73. Lysophospholipase L2 (2-acylglycerophosphoglycerol, n-C12:0) (rxn08845_c0), EC 3.1.1.5
   2-Acyl-sn-glycero-3-phosphoglycerol dodecanoyl + H2O ⇌ H+ + ddca + Glycerophosphoglycerol  (cytosol)
   Genes: CDD18157.1

74. Lysophospholipase L1 (2-acylglycerophosphoglycerol, n-C12:0) (periplasm) (rxn08810_c0), EC 3.1.1.5
   1-Acyl-sn-glycero-3-phosphoglycerol dodecanoyl + H2O ⇌ H+ + ddca + Glycerophosphoglycerol  (cytosol)
   Genes: CDD18157.1

75. Lysophospholipase L1 (2-acylglycerophosphoglycerol, n-C18:0) (periplasm) (rxn08815_c0), EC 3.1.1.5
   1-Acyl-sn-glycero-3-phosphoglycerol octadecanoyl + H2O ⇌ H+ + ocdca + Glycerophosphoglycerol  (cytosol)
   Genes: CDD18157.1

76. Lysophospholipase L2 (2-acylglycerophosphoglycerol, n-C18:0) (rxn08850_c0), EC 3.1.1.5
   2-Acyl-sn-glycero-3-phosphoglycerol octadecanoyl + H2O ⇌ H+ + ocdca + Glycerophosphoglycerol  (cytosol)
   Genes: CDD18157.1

77. Lysophospholipase L1 (2-acylglycerophosphoglycerol, n-C14:1) (periplasm) (rxn08812_c0), EC 3.1.1.5
   1-Acyl-sn-glycero-3-phosphoglycerol tetradec-7-enoyl + H2O ⇌ H+ + Glycerophosphoglycerol + tetradecenoate  (cytosol)
   Genes: CDD18157.1

78. Lysophospholipase L2 (2-acylglycerophosphoglycerol, n-C14:0) (rxn08846_c0), EC 3.1.1.5
   2-Acyl-sn-glycero-3-phosphoglycerol tetradecanoyl + H2O ⇌ H+ + Glycerophosphoglycerol + Myristic acid  (cytosol)
   Genes: CDD18157.1

79. Lysophospholipase L2 (2-acylglycerophosphoglycerol, n-C18:1) (rxn08851_c0), EC 3.1.1.5
   2-Acyl-sn-glycero-3-phosphoglycerol octadec-11-enoyl + H2O ⇌ H+ + Glycerophosphoglycerol + octadecenoate  (cytosol)
   Genes: CDD18157.1

80. Lysophospholipase L1 (2-acylglycerophosphoglycerol, n-C14:0) (periplasm) (rxn08811_c0), EC 3.1.1.5
   1-Acyl-sn-glycero-3-phosphoglycerol tetradecanoyl + H2O ⇌ H+ + Glycerophosphoglycerol + Myristic acid  (cytosol)
   Genes: CDD18157.1

81. Lysophospholipase L1 (2-acylglycerophosphoglycerol, n-C18:1) (periplasm) (rxn08816_c0), EC 3.1.1.5
   1-Acyl-sn-glycero-3-phosphoglycerol octadec-11-enoyl + H2O ⇌ H+ + Glycerophosphoglycerol + octadecenoate  (cytosol)
   Genes: CDD18157.1

82. Lysophospholipase L2 (2-acylglycerophosphoglycerol, n-C16:1) (rxn08849_c0), EC 3.1.1.5
   2-Acyl-sn-glycero-3-phosphoglycerol hexadec-9-enoyl + H2O ⇌ H+ + Glycerophosphoglycerol + hexadecenoate  (cytosol)
   Genes: CDD18157.1

83. fatty-acid--CoA ligase (hexadecenoate), peroxisomal (rxn09450_c0)
   ATP + CoA + hexadecenoate → Hexadecenoyl-CoA + PPi + AMP  (cytosol)
   Genes: CDD19545.1 or CDD15312.1 or CDD16815.1 or CDD16491.1

84. fatty-acid--CoA ligase (octadecenoate) (rxn09448_c0)
   ATP + CoA + octadecenoate → Octadecenoyl-CoA + PPi + AMP  (cytosol)
   Genes: CDD19545.1 or CDD15312.1 or CDD16815.1 or CDD16491.1

85. DNA replication (rxn13783_c0)
   → DNA replication  (cytosol)
   Genes: CDD16441.1 or CDD19777.1 or (CDD17105.1 and CDD19270.1 and CDD17943.1 and CDD17219.1 and CDD17693.1 and CDD15382.1 and CDD16664.1 and CDD15689.1 and CDD19110.1 and CDD18917.1 and CDD16474.1)

86. aminopeptidase (rxn12637_c0), EC 3.4.13.18
   gly-asp-L + H2O ⇌ Glycine + L-Aspartate  (cytosol)
   Genes: CDD19908.1

87. Gly-Phe aminopeptidase (rxn12846_c0), EC 3.4.11.2
   Gly-Phe + H2O ⇌ L-Phenylalanine + Glycine  (cytosol)
   Genes: CDD19908.1

88. aminopeptidase (rxn12641_c0), EC 3.4.13.18
   L-alanylglycine + H2O ⇌ L-Alanine + Glycine  (cytosol)
   Genes: CDD19908.1

89. Gly-Try aminopeptidase (rxn12847_c0), EC 3.4.11.2
   Gly-Tyr + H2O ⇌ L-Tyrosine + Glycine  (cytosol)
   Genes: CDD19908.1

90. aminopeptidase (rxn12646_c0), EC 3.4.13.18
   Gly-Gln + H2O ⇌ Glycine + L-Glutamine  (cytosol)
   Genes: CDD19908.1

91. Gly-Cys aminopeptidase (rxn12844_c0), EC 3.4.11.2
   Gly-Cys + H2O ⇌ L-Cysteine + Glycine  (cytosol)
   Genes: CDD19908.1

92. methionyl aminopeptidase (rxn12634_c0)
   gly-glu-L + H2O ⇌ L-Glutamate + Glycine  (cytosol)
   Genes: CDD19908.1

93. 10-Formyltetrahydrofolate:L-glutamate ligase (ADP-forming) (rxn01210_c0), EC 6.3.2.12, 6.3.2.17
   L-Glutamate + 10-Formyltetrahydrofolate + ATP → 10-Formyl-THF-L-glutamate + ADP + Phosphate + H+  (cytosol)
   Genes: CDD16639.1 and CDD16639.1